One subsystem of 28135.5 (emmamglass/ProbioticsAndWomensHealth), a genome-scale metabolic model of Segatella oris: 44 reactions.
The model file names no subsystems; reactions are grouped by the subsystem or pathway that their identifiers have in BiGG, VMH, KEGG or MetaCyc, so a group may be only a fragment of its pathway.

1. Light_rxn_1
   2 NADPH [cytosol] + O2 [cytosol] + 14 H+ [cytosol] => 2 H2O [extracellular] + 12 H+ [extracellular] + 2 NADP [cytosol]

2. Cotransport of L-leucine and H+
   2 L-Leucine [extracellular] + 2 H+ [extracellular] <=> 2 H+ [cytosol] + 2 L-Leucine [cytosol]

3. Oxaloacetate Decarboxylase (na pump)
   Oxaloacetate [extracellular] + 2 Na+ [extracellular] + H+ [extracellular] <=> 2 Na+ [cytosol] + CO2 [cytosol] + Pyruvate [cytosol]

4. Biotin ABC transporter
   BIOT [extracellular] + H2O [extracellular] + ATP [cytosol] => ADP [cytosol] + Phosphate [cytosol] + H+ [cytosol] + BIOT [cytosol]

5. Trithionate Reductase
   Trithionate [extracellular] + Ubiquinol-8 [extracellular] <=> Sulfite [cytosol] + H2S2O3 [cytosol] + Ubiquinone-8 [cytosol]

6. 3-Oxalomalate transport via proton symport
   3-Oxalomalate [extracellular] + 3 H+ [extracellular] <=> 3-Oxalomalate [cytosol] + 3 H+ [cytosol]

7. Thiamine Transport Via Abc System, EC 7.6.2.p
   Thiamin [extracellular] + H2O [extracellular] + ATP [cytosol] => ADP [cytosol] + Phosphate [cytosol] + H+ [cytosol] + Thiamin [cytosol]

8. Pantothenate transport via diffusion (extracellular to periplasm)
   PAN [extracellular] <=> PAN [cytosol]

9. Nonpolar-Amino-Acid-Transporting Atpase, EC 3.6.3.22
   H2O [extracellular] + ATP [cytosol] + L-Tryptophan [extracellular] => ADP [cytosol] + Phosphate [cytosol] + L-Tryptophan [cytosol] + H+ [cytosol]

10. Nitrite Transport In Via Proton Symport, Reversible
   Nitrite [extracellular] + H+ [extracellular] <=> H+ [cytosol] + Nitrite [cytosol]

11. Monosaccharide-Transporting Atpase, EC 3.6.3.17
   D-Ribose [extracellular] + H2O [extracellular] + ATP [cytosol] => ADP [cytosol] + Phosphate [cytosol] + H+ [cytosol] + D-Ribose [cytosol]

12. Nonpolar-Amino-Acid-Transporting Atpase, EC 3.6.3.22
   L-Valine [extracellular] + H2O [extracellular] + ATP [cytosol] => ADP [cytosol] + Phosphate [cytosol] + H+ [cytosol] + L-Valine [cytosol]

13. Mg2+-Importing Atpase, EC 3.6.3.2, 7.2.2.m
   H2O [extracellular] + ATP [cytosol] + Mg [extracellular] => ADP [cytosol] + Phosphate [cytosol] + H+ [cytosol] + Mg [cytosol]

14. Vitamin B6 Transport (Plasma Membrane)
   Pyridoxol [extracellular] <=> Pyridoxol [cytosol]

15. Nicotinamide acid uptake
   Nicotinamide [extracellular] <=> Nicotinamide [cytosol]

16. Cotransport of L-methionine and H+
   2 L-Methionine [extracellular] + 2 H+ [extracellular] <=> 2 L-Methionine [cytosol] + 2 H+ [cytosol]

17. deoxycytidine transport via diffusion (extracellular to periplasm)
   Deoxycytidine [extracellular] <=> Deoxycytidine [cytosol]

18. D-fructose transport via diffusion (extracellular to periplasm)
   D-Fructose [extracellular] <=> D-Fructose [cytosol]

19. -
   L-Proline [extracellular] + L-Glutamate [extracellular] <=> L-Glutamate [cytosol] + L-Proline [cytosol]

20. aspartate-glutamate peroxisomal shuttle
   L-Glutamate [extracellular] + L-Aspartate [extracellular] <=> L-Glutamate [cytosol] + L-Aspartate [cytosol]

21. TRANS-RXN-227.cm
   Citrulline [extracellular] <=> Citrulline [cytosol]

22. Phosphate-Transporting Atpase, EC 3.6.3.27, 3.A.1.7.-, 7.3.2.1
   Phosphate [extracellular] + H2O [extracellular] + ATP [cytosol] => ADP [cytosol] + 2 Phosphate [cytosol] + H+ [cytosol]

23. Abc-Type Manganese Permease Complex, EC 3.6.3.35, 3.A.1.15.-, 7.2.2.c
   Mn2+ [extracellular] + H2O [extracellular] + ATP [cytosol] <=> Mn2+ [cytosol] + ADP [cytosol] + Phosphate [cytosol] + H+ [cytosol]

24. Rxnbwi-115367.Ce
   Co2+ [extracellular] + H2O [extracellular] + ATP [cytosol] <=> ADP [cytosol] + Phosphate [cytosol] + H+ [cytosol] + Co2+ [cytosol]

25. Riboflavin reversible mitochondrial transport
   Riboflavin [extracellular] <=> Riboflavin [cytosol]

26. calcium efflux  via ABC system, EC 3.6.3.-, 3.6.3.8, 7.2.2.h
   H2O [extracellular] + ATP [cytosol] + Ca2+ [extracellular] <=> ADP [cytosol] + Phosphate [cytosol] + Ca2+ [cytosol] + H+ [cytosol]

27. Cotransport of L-histidine and H+
   2 H+ [extracellular] + 2 L-Histidine [extracellular] <=> 2 H+ [cytosol] + 2 L-Histidine [cytosol]

28. deoxyadenosine transport via diffusion (extracellular to periplasm)
   Deoxyadenosine [extracellular] <=> Deoxyadenosine [cytosol]

29. Cotransport of L-cysteine and H+
   2 H+ [extracellular] + 2 L-Cysteine [extracellular] <=> 2 H+ [cytosol] + 2 L-Cysteine [cytosol]

30. nitrite Reductase (Ubiquinole-8, periplasm)
   H+ [extracellular] + Nitrite [extracellular] + 3 Ubiquinol-8 [extracellular] => 2 H2O [cytosol] + NH3 [cytosol] + 3 Ubiquinone-8 [cytosol]

31. Chloride/Proton Antiport
   2 Cl- [extracellular] + H+ [extracellular] <=> H+ [cytosol] + 2 Cl- [cytosol]

32. Cotransport of L-phenylalanine and H+
   2 L-Phenylalanine [extracellular] + 2 H+ [extracellular] <=> 2 L-Phenylalanine [cytosol] + 2 H+ [cytosol]

33. ATP phosphohydrolase (polar-amino-acid-importing), EC 3.6.3.21
   H2O [extracellular] + ATP [cytosol] + L-Tyrosine [extracellular] => ADP [cytosol] + Phosphate [cytosol] + H+ [cytosol] + L-Tyrosine [cytosol]

34. Folate Transport (Plasma Membrane)
   Folate [extracellular] <=> Folate [cytosol]

35. Atp Phosphohydrolase (Polar-Amino-Acid-Importing), EC 3.6.3.21
   L-Threonine [extracellular] + H2O [extracellular] + ATP [cytosol] => ADP [cytosol] + Phosphate [cytosol] + H+ [cytosol] + L-Threonine [cytosol]

36. Light_rxn_2
   3 ADP [cytosol] + 3 Phosphate [extracellular] + 14 H+ [extracellular] <=> 3 H2O [cytosol] + 3 ATP [cytosol] + 11 H+ [cytosol]

37. Cotransport of L-alanine and H+
   2 L-Alanine [extracellular] + 2 H+ [extracellular] <=> 2 L-Alanine [cytosol] + 2 H+ [cytosol]

38. L-Lysine Transport Out Via Proton Antiport Reversible
   L-Lysine [extracellular] + H+ [extracellular] <=> L-Lysine [cytosol] + H+ [cytosol]

39. D-Glucose Transport Via Pep:Pyr Pts
   D-Glucose [extracellular] + Phosphoenolpyruvate [cytosol] => Pyruvate [cytosol] + D-glucose-6-phosphate [cytosol]

40. Cotransport of L-serine and H+
   2 L-Serine [extracellular] + 2 H+ [extracellular] <=> 2 L-Serine [cytosol] + 2 H+ [cytosol]

41. sodium independent glutamine/arginine exchange
   L-Arginine [extracellular] + L-Glutamine [extracellular] <=> L-Arginine [cytosol] + L-Glutamine [cytosol]

42. Cotransport of L-glycine and H+
   2 Glycine [extracellular] + 2 H+ [extracellular] <=> 2 Glycine [cytosol] + 2 H+ [cytosol]

43. Trans-Rxnbwi-115637.Ce.Maizeexp.Asn_Asn
   H+ [extracellular] + L-Asparagine [extracellular] <=> H+ [cytosol] + L-Asparagine [cytosol]

44. L-Isoleucine Transport In Via Sodium Symport
   L-Isoleucine [extracellular] + Na+ [extracellular] <=> L-Isoleucine [cytosol] + Na+ [cytosol]

Subsystem: Transport